SRR9205560.asm1 (Gibbons-Lab/2021_microbiome_course_data): genome-scale metabolic model of an organism or community that the file does not name
File SRR9205560.asm1.xml.gz in the GitHub repository Gibbons-Lab/2021_microbiome_course_data.
Description: This model was built with CarveMe version 1.5.1

The model has 2646 reactions, 1608 metabolites and 776 genes. Metabolites by compartment: cytosol 1061, periplasm 275, extracellular space 272.
The model file names no subsystems; reactions are grouped by the subsystem or pathway that their identifiers have in BiGG, VMH, KEGG or MetaCyc, so a group may be only a fragment of its pathway.

Subsystems (reactions, genes):
- Exchange and demand reactions: 268, 0
- Transport, Inner Membrane: 223, 83
- Transport: 157, 90
- Alternate Carbon Metabolism: 132, 124
- Cofactor and Prosthetic Group Biosynthesis: 128, 107
- Nucleotide Salvage Pathway: 118, 58
- Glycerophospholipid metabolism: 107, 18
- PHAs Metabolism: 95, 3
- Transport, Outer Membrane Porin: 85, 5
- Inorganic Ion Transport and Metabolism: 55, 53
- Amino Acid Metabolism: 54, 24
- Nucleotide Metabolism: 47, 20
- Transport, Outer Membrane: 45, 7
- Reactions with no subsystem: 45, 35
- Cell Envelope Biosynthesis: 44, 35
- Transport, extracellular: 40, 31
- Fatty Acid Metabolism: 37, 13
- Murein Recycling: 35, 17
- Arginine and proline metabolism: 29, 20
- Glycolysis / Gluconeogenesis: 29, 47
- Membrane Lipid Metabolism: 28, 14
- Purine and Pyrimidine Biosynthesis: 28, 31
- Methionine Metabolism: 27, 21
- Oxidative Phosphorylation: 26, 38
- Valine, leucine, and isoleucine metabolism: 22, 23
- Cofactor and Prosthetic Group Metabolism: 21, 25
- Tyrosine, Tryptophan, and Phenylalanine Metabolism: 21, 28
- Pyrimidine metabolism: 21, 8
- Pyruvate metabolism: 19, 25
- Amino acids and related molecules: 18, 14
- Folate Metabolism: 18, 19
- Histidine metabolism: 18, 18
- Cysteine Metabolism: 17, 29
- Butanoate metabolism: 17, 18
- Murein Biosynthesis: 16, 9
- Citric Acid Cycle: 16, 20
- Transport, solvent extrusion: 16, 6
- Threonine and Lysine Metabolism: 15, 22
- Pentose phosphate pathway: 15, 18
- Nitrogen metabolism: 14, 11
- Glycine and Serine Metabolism: 14, 19
- Lipid Metabolism: 11, 8
- Purine metabolism: 11, 7
- Carbohydrates and related molecules: 11, 9
- ATP-driven transport: 11, 8
- Xenobiotic tolerance: 11, 5
- Alanine and Aspartate Metabolism: 9, 13
- Starch and sucrose metabolism: 9, 8
- Central Metabolism: 8, 10
- Fructose and mannose metabolism: 8, 11
- Carbohydrate Metabolism: 8, 5
- Energy Production and Conversion: 8, 7
- Alternate Carbon and Nitrogen source, Amines and Polyamines Metabolism: 8, 2
- Iron uptake and metabolism: 8, 3
- Polyprenyl Metabolism: 8, 3
- Valine, leucine and isoleucine degradation: 8, 9
- Glutamate metabolism: 8, 16
- Metabolite Repair: 8, 2
- Transport, ABC system: 7, 6
- Alternate Carbon, Levulinate Metabolism: 7, 2
- Nucleotides: 7, 7
- Redox Metabolism: 7, 9
- Glycine, serine and threonine metabolism: 7, 9
- Fatty acid activation: 7, 6
- Secondary transporters: 6, 7
- Fatty Acid Degradation: 6, 8
- Lipids: 6, 8
- Selenoamino acid metabolism: 6, 6
- Transport of unknown mechanism: 6, 1
- Methylglyoxal Metabolism: 6, 11
- Aromatic Compound degradation: 6, 3
- Folate biosynthesis: 6, 4
- Aromatic Compounds Degradation, B Ketoadipate pathway: 5, 0
- Lysine biosynthesis: 5, 5
- Lysine metabolism: 5, 3
- Propanoate metabolism: 5, 4
- TCA cycle: 5, 10
- Sulfur metabolism: 5, 3
- 4 hydroxyphenylacetate catabolism: 5, 1
- Galactose metabolism: 5, 4
- Glyoxylate Metabolism: 5, 3
- Xylan Metabolism: 5, 4
- Vitamins and Cofactor Biosynthesis: 5, 3
- Anaplerotic Reactions: 5, 5
- NAD Metabolism: 5, 3
- Nucleotides and nucleic acids: 4, 3
- Stickland Reaction: 4, 3
- Alginate biosynthesis: 4, 2
- Heavy Metal Tolerance: 4, 3
- Membrane bioenergetics: 4, 4
- Sterol Biosynthesis: 4, 1
- Fatty acid synthesis: 4, 8
- Amino acid metabolism: Valine, Leucine and Isoleucine biosynthesis: 3, 3
- Riboflavin metabolism: 3, 4
- Thiamine metabolism: 3, 2
- Other Amino Acid Metabolism: 3, 2
- Nicotinate and nicotinamide metabolism: 3, 3
- Glyoxylate and dicarboxylate metabolism: 3, 5
- One carbon pool by folate: 3, 4
- Pyrimidine catabolism: 3, 3
- Oxidoreduction of electron transfer metabolites: 3, 4
- Terpenoid backbone biosynthesis: 3, 3
- Mannan Metabolism: 3, 1
- Inositol phosphate metabolism: 3, 3
- Pantothenate and CoA biosynthesis: 2, 2
- Ubiquinone and other terpenoid-quinone biosynthesis: 2, 2
- Benzoate degradation: 2, 1
- Pentose and glucuronate interconversions: 2, 2
- aminophosphonate metabolism: 2, 3
- Phosphonate and phosphinate metabolism: 2, 2
- Coenzymes and prosthetic groups: 2, 2
- Purine metabolism (De novo): 2, 2
- Phenylalanine, tyrosine and tryptophan biosynthesis: 2, 3
- beta-Alanine metabolism: 2, 2
- ROS Detoxification: 2, 2
- Photosynthesis: 2, 2
- Glucan Metabolism: 2, 2
- Glutathione metabolism: 2, 2
- Nitrite metabolism: 2, 2
- Tyrosine metabolism: 2, 1
- Channel-type facilitator: 2, 4
- Cell Wall/Membrane/Envelope Metabolism: 2, 2
- Biomass and maintenance functions: 2, 2
- Gluconeogenesis: 2, 1
- Vitamin B6 metabolism: 2, 1
- Inorganic polyphosphates metabolism: 2, 1
- Aminosugar metabolism: 2, 5
- 1 2 Propanediol Catabolism: 1, 0
- Alternate Carbon: 1, 1
- Alternate Carbon, Butanediol Metabolism: 1, 2
- Amino acid metabolism: Cysteine and Methionine metabolism: 1, 1
- IMP Biosynthesis: 1, 2
- Glycerolipid metabolism: 1, 3
- Urea cycle/amino group metabolism: 1, 1
- Alanine, aspartate and glutamate metabolism: 1, 1
- Cell Envelope Biosynthesis, Cellulose Metabolism: 1, 1
- Alternate Carbon and Nitrogen source, Nucleotide Metabolism: 1, 0
- Other function: 1, 1
- Alternate Carbon and Nitrogen source, D Amino acids Metabolism: 1, 0
- Pyrimidine Biosynthesis: 1, 1
- Alternate Carbon, Ascorbate and Aldarate Metabolism: 1, 1
- Methionine Salvage: 1, 0
- Energy Metabolism: 1, 2
- Methane metabolism: 1, 2
- Phosphate and sulfur: 1, 0
- Cholesterol metabolism: 1, 3
- Lysine degradation: 1, 0
- Vitamin B12 and protoheme metabolism: 1, 1
- Putative Transporters: 1, 0
- Photorespiration/Glyoxylate Degredation: 1, 1
- Calvin cycle/Pentose phosphate pathway: 1, 1
- Hydrogen production: 1, 2
- Teichoic acid biosynthesis: 1, 1
- Sulfite metabolism: 1, 0
- Citrate cycle (TCA cycle): 1, 1
- Fatty acid elongation: 1, 5
- L-alpha-aminoadipic acid (L-AAA) biosynthesis: 1, 0
- Laminarine Metabolism: 1, 2
- Membrane Metabolism: 1, 1
- Cofactor and Prosthetic Group Biosynthesis, Terpenoid backbone biosynthesis: 1, 1
- Cofactor biosynthesis: Folate biosynthesis: 1, 2
- Respiratory chain: 1, 6
- Other: 1, 0
- Aromatic Acid Breakdown: 1, 1
- Phenylalanine metabolism: 1, 0
- Aromatic Compounds Degradation, Phenylacetyl CoA Catabolom: 1, 0
- CoA Biosynthesis: 1, 1
- Translation: 1, 2
- Pyridoxine Metabolism: 1, 1
- Raffinose Metabolism: 1, 1
- Glycogen and sucrose metabolism: 1, 1
- FUM transport: 1, 1
- Thiamin Biosynthesis: 1, 1
- Tryptophan metabolism: 1, 4
- Amino sugar and nucleotide sugar metabolism: 1, 1

Biomass reaction Biomass reaction: 0.000223 10-Formyltetrahydrofolate + 0.513689 L-Alanine + 0.000223 S-Adenosyl-L-methionine + 0.295792 L-Arginine + 0.241055 L-Asparagine + 0.241055 L-Aspartate + 54.1248 ATP + 0.005205 Calcium + 0.005205 Chloride + 0.000576 Coenzyme A + 0.0001 Co2+ + 0.133508 CTP + 0.000709 Copper + 0.09158 L-Cysteine + 0.026166 DATP + 0.027017 DCTP + 0.027017 DGTP + 0.026166 DTTP + 0.000223 Flavin adenine dinucleotide oxidized + 0.006715 Fe2+ + 0.007808 Iron (Fe3+) + 0.26316 L-Glutamine + 0.26316 L-Glutamate + 0.612638 Glycine + 0.215096 GTP + 48.6015 H2O + 0.094738 L-Histidine + 0.290529 L-Isoleucine + 0.195193 Potassium + 0.450531 L-Leucine + 0.343161 L-Lysine + 0.153686 L-Methionine + 0.008675 Magnesium + 0.000223 5,10-Methylenetetrahydrofolate + 0.000691 Manganese + 0.0001 Menaquinol 8 + 0.001831 Nicotinamide adenine dinucleotide + 0.000447 Nicotinamide adenine dinucleotide phosphate + 0.185265 L-Phenylalanine + 0.221055 L-Proline + 0.000223 Pyridoxal 5'-phosphate + 0.000223 Riboflavin C17H20N4O6 + 0.215792 L-Serine + 0.004338 Sulfate + 0.000223 5,6,7,8-Tetrahydrofolate + 0.000223 Thiamine diphosphate + 0.253687 L-Threonine + 0.056843 L-Tryptophan + 0.137896 L-Tyrosine + 0.1 Undecaprenyl-diphospho-N-acetylmuramoyl-(N-acetylglucosamine)-L-ala-D-glu-meso-2,6-diaminopimeloyl-D-ala-D-ala + 0.144104 UTP + 0.423162 L-Valine + 0.000341 Zinc => 53.95 ADP + 53.95 H+ + 53.9457 Phosphate + 0.773903 Diphosphate